A KEGG organism pathway
Organism: Alteromonas australica DE170 (Prokaryotes > Bacteria > other Gammaproteobacteria > Alteromonas)
Projected from a reference pathway through KEGG orthologs, so not all of it need apply to this organism.

## Reaction sequence 1
(1) Starch => D-Glucose 1-phosphate. Starch + Orthophosphate <=> Amylose + D-Glucose 1-phosphate (R02111, EC 2.4.1.1). Catalysed by glycogen phosphorylase: EP12_07860; 4-alpha-glucanotransferase: EP12_12150; pullulanase: EP12_09770.
(2) D-Glucose 1-phosphate <=> D-Glucose 6-phosphate (R08639, EC 5.4.2.2). Catalysed by phosphoglucomutase: EP12_07855.

## Further reactions
D-Glucose 1-phosphate => ADP-glucose. ATP + D-Glucose 1-phosphate <=> Diphosphate + ADP-glucose (R00948, EC 2.7.7.27). Catalysed by glucose-1-phosphate adenylyltransferase: glgC (EP12_08470).
Starch => Maltodextrin. Starch + n H2O <=> (n+1) Maltodextrin (R11261, EC 3.2.1.68). Catalysed by isoamylase: EP12_12140.
D-Glucose 1-phosphate => UDP-glucose. UTP + D-Glucose 1-phosphate <=> Diphosphate + UDP-glucose (R00289, EC 2.7.7.9). Catalysed by UTP--glucose-1-phosphate uridylyltransferase: EP12_04685.
D-Glucose => D-Glucose 6-phosphate. ATP + D-Glucose <=> ADP + D-Glucose 6-phosphate (R00299, EC 2.7.1.2). Catalysed by glucokinase: glk (EP12_12175).
D-Glucose 6-phosphate <=> D-Fructose 6-phosphate (R00771, EC 5.3.1.9). Catalysed by glucose-6-phosphate isomerase: EP12_15300.
alpha,alpha-Trehalose => alpha,alpha'-Trehalose 6-phosphate. alpha,alpha-Trehalose + Protein N(pi)-phospho-L-histidine <=> alpha,alpha'-Trehalose 6-phosphate + Protein histidine (R02780, EC 2.7.1.201). Catalysed by sugar PTS system EIIA component: EP12_07905.
Cellobiose => D-Glucose. Cellobiose + H2O <=> 2 D-Glucose (R00306, EC 3.2.1.21). Catalysed by beta-glucosidase: EP12_18460.
Cellodextrin => Cellobiose + D-Glucose. Cellodextrin + (n-2) H2O <=> (n-2) D-Glucose + Cellobiose (R02887, EC 3.2.1.21). Catalysed by beta-glucosidase: EP12_18460.
Maltose => Maltose 6'-phosphate. Protein N(pi)-phospho-L-histidine + Maltose <=> Protein histidine + Maltose 6'-phosphate (R04111, EC 2.7.1.208). Catalysed by sugar PTS system EIIA component: EP12_07905.
Maltose => D-Glucose + Amylose. Amylose + n D-Glucose <=> n Maltose (R05196, EC 2.4.1.25). Catalysed by 4-alpha-glucanotransferase: EP12_12150.
D-Fructose => D-Fructose 6-phosphate. ATP + D-Fructose <=> ADP + D-Fructose 6-phosphate (R00760, EC 2.7.1.4). Catalysed by fructokinase: EP12_18225.
Sucrose <=> D-Fructose + D-Glucose 1-phosphate. Sucrose + Orthophosphate <=> D-Fructose + D-Glucose 1-phosphate (R00803, EC 2.4.1.7). Catalysed by sucrose phosphorylase: EP12_14240, EP12_11410.
beta-D-Glucoside => D-Glucose. beta-D-Glucoside + H2O <=> D-Glucose + ROH (R03527, EC 3.2.1.21). Catalysed by beta-glucosidase: EP12_18460.

The pathway described above: Starch and sucrose metabolism - Alteromonas australica DE170
KEGG pathway aaus00500
Class: Metabolism > Carbohydrate metabolism

## Modules complete in this genome
Glycogen degradation, glycogen => glucose-6P (M00855)
